Cardiolipin Biosynthesis CL(20:5(5Z,8Z,11Z,14Z,17Z)/16:1(9Z)/20:5(5Z,8Z,11Z,14Z,17Z)/16:1(9Z)) (SMP0689473)

Organism: Rattus norvegicus
Category: Metabolite Pathway / Metabolic

Summary
Cardiolipin (CL) is an important component of the inner mitochondrial membrane where it constitutes about 20% of the total lipid composition. It is essential for the optimal function of numerous enzymes that are involved in mitochondrial energy metabolism (Wikipedia). Cardiolipin biosynthesis occurs mainly in the mitochondria, but there also exists an alternative synthesis route for CDP-diacylglycerol that takes place in the endoplasmic reticulum. This second route may supplement this pathway. All membrane-localized enzymes are coloured dark green in the image. First, dihydroxyacetone phosphate (or glycerone phosphate) from glycolysis is used by the cytosolic enzyme glycerol-3-phosphate dehydrogenase [NAD(+)] to synthesize sn-glycerol 3-phosphate. Second, the mitochondrial outer membrane enzyme glycerol-3-phosphate acyltransferase esterifies an acyl-group to the sn-1 position of sn-glycerol 3-phosphate to form 1-acyl-sn-glycerol 3-phosphate (lysophosphatidic acid or LPA). Third, the enzyme 1-acyl-sn-glycerol-3-phosphate acyltransferase converts LPA into phosphatidic acid (PA or 1,2-diacyl-sn-glycerol 3-phosphate) by esterifying an acyl-group to the sn-2 position of the glycerol backbone. PA is then transferred to the inner mitochondrial membrane to continue cardiolipin synthesis. Fourth, magnesium-dependent phosphatidate cytidylyltransferase catalyzes the conversion of PA into CDP-diacylglycerol. Fifth, CDP-diacylglycerol--glycerol-3-phosphate 3-phosphatidyltransferase synthesizes phosphatidylglycerophosphate (PGP). Sixth, phosphatidylglycerophosphatase and protein-tyrosine phosphatase dephosphorylates PGP to form phosphatidylglycerol (PG). Last, cardiolipin synthase catalyzes the synthesis of cardiolipin by transferring a phosphatidyl group from a second CDP-diacylglycerol to PG. It requires a divalent metal cation cofactor.

References
PMID 15057822, PMID 22673903, PMID 15489334, PMID 15632090